One subsystem of Path2Models BMID000000140298, a genome-scale metabolic model of Bartonella tribocorum (strain CIP 105476 / IBS 506): 1 reaction and 1 gene.
The model assigns no subsystems; reactions are grouped by the KEGG pathway of their KEGG reaction, so a group may be only a fragment of its pathway. Arrows are two-way because the pipeline did not curate directions.

reaction | equation | compartment | EC | gene rule | PMID
Toluene,NADPH:oxogen oxidoreductase (3-hydroxylating) | H2O + 3-phenylphenol + NADP(+) <-> H(+) + dioxygen + NADPH + toluene | intracellular | 1.14.13.- | Btr_2372 | -

Subsystem: Toluene degradation